Pathway: Base excision repair - Staphylococcus aureus subsp. aureus ECT-R 2 (MSSA)
KEGG pathway suc03410
Organism: Staphylococcus aureus subsp. aureus ECT-R 2 (MSSA) (Prokaryotes > Bacteria > Bacilli > Staphylococcus)
Derived from the reference map by orthology, which does not show that the pathway is active here.
Class: Genetic Information Processing > Replication and repair

## Genes
* nth (ECTR2_1306): endonuclease III [K10773; EC 3.2.2.-, 4.2.99.18]
* ung (ECTR2_534): uracil-DNA glycosylase [K03648; EC 3.2.2.27]
* mutY (ECTR2_1739): A/G-specific adenine glycosylase [K03575; EC 3.2.2.31]
* ECTR2_2204: DNA-3-methyladenine glycosylase family protein [K03652; EC 3.2.2.21]
* mutM (ECTR2_1529): formamidopyrimidine-DNA glycosylase [K10563; EC 3.2.2.23, 4.2.99.18]
* ECTR2_1505: DNA-3-methyladenine glycosylase 1 [K01246; EC 3.2.2.20]
* ECTR2_1407: apurinic endonuclease (APN1) family protein [K01151; EC 3.1.21.2]
* polA (ECTR2_1530): DNA polymerase I (POL I) [K02335; EC 2.7.7.7]
* recJ (ECTR2_1484): single-stranded-DNA-specific exonuclease RecJ [K07462; EC 3.1.-.-]
* ligA (ECTR2_1776): DNA ligase, NAD-dependent [K01972; EC 6.5.1.2]
